# Biosynthesis of amino acids - Microbacterium sp. BDGP8
KEGG pathway mibd01230
Organism: Microbacterium sp. BDGP8 (Prokaryotes > Bacteria > Actinomycetota > Microbacterium)
Genes are placed on KEGG's reference pathway by orthology. The organism may not use every step.
Only part of this genome's gene assignments is listed here.
Class: Pathway map

Lysine biosynthesis, succinyl-DAP pathway, aspartate => lysine (module M00016, complete in this genome)
1) L-Aspartate => 4-Phospho-L-aspartate. ATP + L-Aspartate <=> ADP + 4-Phospho-L-aspartate (R00480, EC 2.7.2.4). Catalysed by aspartate kinase: P6897_11415.
2) 4-Phospho-L-aspartate => L-Aspartate 4-semialdehyde. Reaction R02291.
3) L-Aspartate 4-semialdehyde => (2S,4S)-4-Hydroxy-2,3,4,5-tetrahydrodipicolinate. Reaction R10147.
4) (2S,4S)-4-Hydroxy-2,3,4,5-tetrahydrodipicolinate => 2,3,4,5-Tetrahydrodipicolinate. 2,3,4,5-Tetrahydrodipicolinate + NAD+ + H2O <=> (2S,4S)-4-Hydroxy-2,3,4,5-tetrahydrodipicolinate + NADH + H+ (R04198, EC 1.17.1.8). Catalysed by 4-hydroxy-tetrahydrodipicolinate reductase: dapB (P6897_04970). Alternatively: 2,3,4,5-Tetrahydrodipicolinate + NADP+ + H2O <=> (2S,4S)-4-Hydroxy-2,3,4,5-tetrahydrodipicolinate + NADPH + H+ (R04199, EC 1.17.1.8). Catalysed by 4-hydroxy-tetrahydrodipicolinate reductase: dapB.
5) 2,3,4,5-Tetrahydrodipicolinate => N-Succinyl-2-L-amino-6-oxoheptanedioate. Succinyl-CoA + 2,3,4,5-Tetrahydrodipicolinate + H2O <=> CoA + N-Succinyl-2-L-amino-6-oxoheptanedioate (R04365, EC 2.3.1.117). Catalysed by 2,3,4,5-tetrahydropyridine-2,6-dicarboxylate N-succinyltransferase: dapD (P6897_08895).
6) N-Succinyl-2-L-amino-6-oxoheptanedioate => N-Succinyl-LL-2,6-diaminoheptanedioate. Reaction R04475.
7) N-Succinyl-LL-2,6-diaminoheptanedioate => LL-2,6-Diaminoheptanedioate. N-Succinyl-LL-2,6-diaminoheptanedioate + H2O <=> Succinate + LL-2,6-Diaminoheptanedioate (R02734, EC 3.5.1.18). Catalysed by succinyl-diaminopimelate desuccinylase: dapE (P6897_08890).
8) LL-2,6-Diaminoheptanedioate <=> meso-2,6-Diaminoheptanedioate (R02735, EC 5.1.1.7). Catalysed by diaminopimelate epimerase: dapF (P6897_05095).
9) meso-2,6-Diaminoheptanedioate => L-Lysine. Reaction R00451.

Isoleucine biosynthesis, threonine => 2-oxobutanoate => isoleucine (module M00570, complete in this genome)
1) L-Threonine => 2-Oxobutanoate. L-Threonine <=> 2-Oxobutanoate + Ammonia (R00996, EC 4.3.1.19). Catalysed by threonine dehydratase: ilvA (P6897_09225).
2) 2-Oxobutanoate => (S)-2-Aceto-2-hydroxybutanoate. Pyruvate + 2-Oxobutanoate <=> (S)-2-Aceto-2-hydroxybutanoate + CO2 (R08648, EC 2.2.1.6). Catalysed by acetolactate synthase I/III small subunit: ilvN (P6897_07355).
3) (S)-2-Aceto-2-hydroxybutanoate <=> (R)-3-Hydroxy-3-methyl-2-oxopentanoate (R05069, EC 1.1.1.86). Catalysed by ketol-acid reductoisomerase: ilvC (P6897_07360).
4) (R)-3-Hydroxy-3-methyl-2-oxopentanoate => (R)-2,3-Dihydroxy-3-methylpentanoate. (R)-2,3-Dihydroxy-3-methylpentanoate + NADP+ <=> (R)-3-Hydroxy-3-methyl-2-oxopentanoate + NADPH + H+ (R05068, EC 1.1.1.86). Catalysed by ketol-acid reductoisomerase: ilvC.
5) (R)-2,3-Dihydroxy-3-methylpentanoate => (S)-3-Methyl-2-oxopentanoic acid. Reaction R05070.
6) (S)-3-Methyl-2-oxopentanoic acid <=> L-Isoleucine. Reaction R02199.

Serine biosynthesis, glycerate-3P => serine (module M00020, complete in this genome)
1) 3-Phospho-D-glycerate <=> 3-Phosphonooxypyruvate. 3-Phospho-D-glycerate + NAD+ <=> 3-Phosphonooxypyruvate + NADH + H+ (R01513, EC 1.1.1.95). Catalysed by D-3-phosphoglycerate dehydrogenase / 2-oxoglutarate reductase: P6897_09350.
2) 3-Phosphonooxypyruvate <=> O-Phospho-L-serine. O-Phospho-L-serine + 2-Oxoglutarate <=> 3-Phosphonooxypyruvate + L-Glutamate (R04173, EC 2.6.1.52). Catalysed by phosphoserine aminotransferase: serC (P6897_10365).
3) O-Phospho-L-serine => L-Serine. O-Phospho-L-serine + H2O <=> L-Serine + Orthophosphate (R00582, EC 3.1.3.3). Catalysed by phosphoserine phosphatase: serB (P6897_06430).

Arginine biosynthesis, ornithine => arginine (module M00844, complete in this genome)
1) Carbamoyl phosphate + L-Ornithine => L-Citrulline. Carbamoyl phosphate + L-Ornithine <=> Orthophosphate + L-Citrulline (R01398, EC 2.1.3.3). Catalysed by ornithine carbamoyltransferase: argF (P6897_05260).
2) L-Citrulline + L-Aspartate => N-(L-Arginino)succinate. ATP + L-Citrulline + L-Aspartate <=> AMP + Diphosphate + N-(L-Arginino)succinate (R01954, EC 6.3.4.5). Catalysed by argininosuccinate synthase: argG (P6897_00665).
3) N-(L-Arginino)succinate => L-Arginine + Fumarate. N-(L-Arginino)succinate <=> Fumarate + L-Arginine (R01086, EC 4.3.2.1). Catalysed by argininosuccinate lyase: argH (P6897_05270).

Cysteine biosynthesis, serine => cysteine (module M00021, complete in this genome)
1) L-Serine => O-Acetyl-L-serine. L-Serine + Acetyl-CoA <=> O-Acetyl-L-serine + CoA (R00586, EC 2.3.1.30). Catalysed by serine O-acetyltransferase: cysE (P6897_11790).
2) O-Acetyl-L-serine + Hydrogen sulfide => L-Cysteine. O-Acetyl-L-serine + Hydrogen sulfide <=> L-Cysteine + Acetate (R00897, EC 2.5.1.47). Catalysed by cysteine synthase: cysK (P6897_11785).

Threonine biosynthesis, aspartate => homoserine => threonine (module M00018, partly present)
1) L-Aspartate => 4-Phospho-L-aspartate. Reaction R00480 (P6897_11415), as in step 1 of module M00016.
2) 4-Phospho-L-aspartate => L-Aspartate 4-semialdehyde. Reaction R02291.
3) L-Aspartate 4-semialdehyde => L-Homoserine. Reaction R01773 or R01775.
4) L-Homoserine => O-Phospho-L-homoserine. ATP + L-Homoserine <=> ADP + O-Phospho-L-homoserine (R01771, EC 2.7.1.39). Catalysed by homoserine kinase: thrB (P6897_11805).
5) O-Phospho-L-homoserine => L-Threonine. O-Phospho-L-homoserine + H2O <=> L-Threonine + Orthophosphate (R01466, EC 4.2.3.1). Catalysed by threonine synthase: thrC (P6897_11410), thrC (P6897_11810).

Proline biosynthesis, glutamate => proline (module M00015, partly present)
1) L-Glutamate => L-Glutamyl 5-phosphate. ATP + L-Glutamate <=> ADP + L-Glutamyl 5-phosphate (R00239, EC 2.7.2.11). Catalysed by glutamate 5-kinase: proB (P6897_08205).
2) L-Glutamyl 5-phosphate => L-Glutamate 5-semialdehyde. Reaction R03313.
3) L-Glutamate 5-semialdehyde => (S)-1-Pyrroline-5-carboxylate. L-Glutamate 5-semialdehyde <=> (S)-1-Pyrroline-5-carboxylate + H2O (R03314). Non-enzymatic.
4) (S)-1-Pyrroline-5-carboxylate => L-Proline. L-Proline + NADP+ <=> (S)-1-Pyrroline-5-carboxylate + NADPH + H+ (R01251, EC 1.5.1.2). Catalysed by pyrroline-5-carboxylate reductase: proC (P6897_03715).

Further reactions
  Pyruvate => (S)-2-Acetolactate. (S)-2-Acetolactate + CO2 <=> 2 Pyruvate (R00226, EC 2.2.1.6). Catalysed by acetolactate synthase I/III small subunit: ilvN.
  (S)-2-Acetolactate <=> 3-Hydroxy-3-methyl-2-oxobutanoic acid (R05071, EC 1.1.1.86). Catalysed by ketol-acid reductoisomerase: ilvC.
  3-Hydroxy-3-methyl-2-oxobutanoic acid => (R)-2,3-Dihydroxy-3-methylbutanoate. (R)-2,3-Dihydroxy-3-methylbutanoate + NADP+ <=> 3-Hydroxy-3-methyl-2-oxobutanoic acid + NADPH + H+ (R04440, EC 1.1.1.86). Catalysed by ketol-acid reductoisomerase: ilvC.
  N-Acetyl-L-glutamate => N-Acetyl-L-glutamate 5-phosphate. ATP + N-Acetyl-L-glutamate <=> ADP + N-Acetyl-L-glutamate 5-phosphate (R02649, EC 2.7.2.8). Catalysed by acetylglutamate kinase: argB (P6897_05250).
  N-Acetyl-L-glutamate 5-phosphate => N-Acetyl-L-glutamate 5-semialdehyde. N-Acetyl-L-glutamate 5-semialdehyde + Orthophosphate + NADP+ <=> N-Acetyl-L-glutamate 5-phosphate + NADPH + H+ (R03443, EC 1.2.1.38). Catalysed by N-acetyl-gamma-glutamyl-phosphate reductase: argC (P6897_05240).
  2-Dehydro-3-deoxy-D-arabino-heptonate 7-phosphate => 3-Dehydroquinate. 2-Dehydro-3-deoxy-D-arabino-heptonate 7-phosphate <=> 3-Dehydroquinate + Orthophosphate (R03083, EC 4.2.3.4). Catalysed by 3-dehydroquinate synthase: aroB (P6897_06990).
  3-Dehydroquinate => 3-Dehydroshikimate. 3-Dehydroquinate <=> 3-Dehydroshikimate + H2O (R03084, EC 4.2.1.10). Catalysed by 3-dehydroquinate dehydratase II: aroQ (P6897_06995).
  Shikimate 3-phosphate => 5-O-(1-Carboxyvinyl)-3-phosphoshikimate. Phosphoenolpyruvate + Shikimate 3-phosphate <=> Orthophosphate + 5-O-(1-Carboxyvinyl)-3-phosphoshikimate (R03460, EC 2.5.1.19). Catalysed by 3-phosphoshikimate 1-carboxyvinyltransferase: aroA (P6897_12160).
  D-Glyceraldehyde 3-phosphate <=> 3-Phospho-D-glyceroyl phosphate. D-Glyceraldehyde 3-phosphate + Orthophosphate + NAD+ <=> 3-Phospho-D-glyceroyl phosphate + NADH + H+ (R01061, EC 1.2.1.12). Catalysed by glyceraldehyde 3-phosphate dehydrogenase (phosphorylating): gap (P6897_06270).
  Phosphoenolpyruvate => Pyruvate. ATP + Pyruvate <=> ADP + Phosphoenolpyruvate (R00200, EC 2.7.1.40). Catalysed by pyruvate kinase: pyk (P6897_08600).
  L-Methionine => S-Adenosyl-L-methionine. Orthophosphate + Diphosphate + S-Adenosyl-L-methionine <=> ATP + L-Methionine + H2O (R00177, EC 2.5.1.6). Catalysed by S-adenosylmethionine synthetase: metK (P6897_08685).
  Indoleglycerol phosphate => L-Tryptophan. L-Serine + Indoleglycerol phosphate <=> L-Tryptophan + D-Glyceraldehyde 3-phosphate + H2O (R02722, EC 4.2.1.20). Catalysed by tryptophan synthase alpha chain: trpA (P6897_08620).
  D-Erythrose 4-phosphate + D-Fructose 6-phosphate <=> Sedoheptulose 7-phosphate + D-Glyceraldehyde 3-phosphate. Sedoheptulose 7-phosphate + D-Glyceraldehyde 3-phosphate <=> D-Erythrose 4-phosphate + D-Fructose 6-phosphate (R08575, EC 2.2.1.2). Catalysed by transaldolase: tal (P6897_06315).
  D-Fructose 1,6-bisphosphate <=> D-Glyceraldehyde 3-phosphate. D-Fructose 1,6-bisphosphate <=> Glycerone phosphate + D-Glyceraldehyde 3-phosphate (R01068, EC 4.1.2.13). Catalysed by fructose-bisphosphate aldolase, class II: fbaA (P6897_09145).
  (R)-2-Methylmalate => 2-Methylmaleate. (R)-2-Methylmalate <=> 2-Methylmaleate + H2O (R03896, EC 4.2.1.35). Catalysed by 3-isopropylmalate/(R)-2-methylmalate dehydratase small subunit: leuD (P6897_07530).
  2-Methylmaleate => D-erythro-3-Methylmalate. 2-Methylmaleate + H2O <=> D-erythro-3-Methylmalate (R03898, EC 4.2.1.35). Catalysed by 3-isopropylmalate/(R)-2-methylmalate dehydratase small subunit: leuD.
  Prephenate => Phenylpyruvate. Prephenate <=> Phenylpyruvate + H2O + CO2 (R01373, EC 4.2.1.51). Catalysed by prephenate dehydratase: pheA (P6897_03015).
  L-Arogenate => L-Phenylalanine. L-Arogenate <=> L-Phenylalanine + H2O + CO2 (R00691, EC 4.2.1.51). Catalysed by prephenate dehydratase: pheA.
  5-Phospho-alpha-D-ribose 1-diphosphate => 1-(5-Phospho-D-ribosyl)-ATP. 1-(5-Phospho-D-ribosyl)-ATP + Diphosphate <=> ATP + 5-Phospho-alpha-D-ribose 1-diphosphate (R01071, EC 2.4.2.17). Catalysed by ATP phosphoribosyltransferase: hisG (P6897_08655).
  Phosphoribosyl-AMP => 5-(5-Phospho-D-ribosylaminoformimino)-1-(5-phosphoribosyl)-imidazole-4-carboxamide. Phosphoribosyl-AMP + H2O <=> 5-(5-Phospho-D-ribosylaminoformimino)-1-(5-phosphoribosyl)-imidazole-4-carboxamide (R04037, EC 3.5.4.19). Catalysed by phosphoribosyl-AMP cyclohydrolase: hisI (P6897_08645).
  N-(5'-Phospho-D-1'-ribulosylformimino)-5-amino-1-(5''-phospho-D-ribosyl)-4-imidazolecarboxamide => D-erythro-1-(Imidazol-4-yl)glycerol 3-phosphate. N-(5'-Phospho-D-1'-ribulosylformimino)-5-amino-1-(5''-phospho-D-ribosyl)-4-imidazolecarboxamide + L-Glutamine <=> D-erythro-1-(Imidazol-4-yl)glycerol 3-phosphate + 1-(5'-Phosphoribosyl)-5-amino-4-imidazolecarboxamide + L-Glutamate (R04558, EC 4.3.2.10). Catalysed by imidazole glycerol-phosphate synthase subunit HisH: hisH (P6897_05135).
  L-Histidinol phosphate => L-Histidinol. L-Histidinol phosphate + H2O <=> L-Histidinol + Orthophosphate (R03013, EC 3.1.3.15). Catalysed by histidinol-phosphatase: P6897_07310.
  3-Methyl-2-oxobutanoic acid => alpha-Isopropylmalate. alpha-Isopropylmalate + CoA <=> Acetyl-CoA + 3-Methyl-2-oxobutanoic acid + H2O (R01213, EC 2.3.3.13). Catalysed by 2-isopropylmalate synthase: leuA (P6897_08370).
  alpha-Isopropylmalate => (2R,3S)-3-Isopropylmalate. (2R,3S)-3-Isopropylmalate <=> alpha-Isopropylmalate (R10170, EC 4.2.1.33). Catalysed by 3-isopropylmalate/(R)-2-methylmalate dehydratase small subunit: leuD.
  L-Glutamate => L-Glutamine. ATP + L-Glutamate + Ammonia <=> ADP + Orthophosphate + L-Glutamine (R00253, EC 6.3.1.2). Catalysed by glutamine synthetase: glnA (P6897_06600), glnA (P6897_06635).
  L-Glutamine => L-Glutamate. 2 L-Glutamate + NADP+ <=> L-Glutamine + 2-Oxoglutarate + NADPH + H+ (R00114, EC 1.4.1.13). Catalysed by glutamate synthase (NADPH) large chain: gltB (P6897_08610); glutamate synthase (NADPH) small chain: P6897_08605.
  L-Serine => Pyruvate. L-Serine <=> Pyruvate + Ammonia (R00220, EC 4.3.1.19). Catalysed by threonine dehydratase: ilvA.
  2-Oxoglutarate <=> L-Glutamate. L-Alanine + 2-Oxoglutarate <=> Pyruvate + L-Glutamate (R00258, EC 2.6.1.2). Catalysed by alanine-synthesizing transaminase: P6897_12215.
  (S)-1-Pyrroline-5-carboxylate => L-Proline. L-Proline + NAD+ <=> (S)-1-Pyrroline-5-carboxylate + NADH + H+ (R01248, EC 1.5.1.2). Catalysed by pyrroline-5-carboxylate reductase: proC.
  O-Phospho-L-serine => L-Cysteine. O-Phospho-L-serine + Hydrogen sulfide <=> L-Cysteine + Orthophosphate (R07274, EC 2.5.1.47). Catalysed by cysteine synthase: cysK.
  L-Histidinol => L-Histidine. L-Histidinol + 2 NAD+ + H2O <=> L-Histidine + 2 NADH + 2 H+ (R01158, EC 1.1.1.23). Catalysed by histidinol dehydrogenase: hisD (P6897_06100).

Modules complete in this genome
  Serine biosynthesis, glycerate-3P => serine (M00020)
  Cysteine biosynthesis, serine => cysteine (M00021)
  Histidine biosynthesis, PRPP => histidine (M00026)
  Pentose phosphate pathway, non-oxidative phase, fructose-6P => ribose-5P (M00007)
  Lysine biosynthesis, succinyl-DAP pathway, aspartate => lysine (M00016)
  Isoleucine biosynthesis, threonine => 2-oxobutanoate => isoleucine (M00570)
  Leucine biosynthesis, 2-oxoisovalerate => 2-oxoisocaproate (M00432)
  Arginine biosynthesis, ornithine => arginine (M00844)
